Path2Models BMID000000142127: Thiamine metabolism
Organism: Tetrapisispora blattae (strain ATCC 34711 / CBS 6284 / DSM 70876 / NBRC 10599 / NRRL Y-10934 / UCD 77-7)
8 reactions and 5 genes.
The model assigns no subsystems; reactions are grouped by the KEGG pathway of their KEGG reaction, so a group may be only a fragment of its pathway. Arrows are two-way because the pipeline did not curate directions.

reaction | equation | compartment | EC | gene rule | PMID
MNXR55955_i: ATP:thiamine-diphosphate phosphotransferase | Thiamin triphosphate + ADP ⇌ ATP + Thiamine diphosphate | intracellular | 2.7.4.15, 2.7.6.2 | THI80 | -
MNXR59170_i: ATP:thiamine diphosphotransferase | H(+) + AMP + Thiamine diphosphate ⇌ ATP + Thiamine | intracellular | 2.7.6.2 | THI80 | -
MNXR55944_i: Thiamin-triphosphate phosphohydrolase | Thiamin triphosphate + H2O ⇌ H(+) + Thiamine diphosphate + phosphate | intracellular | 3.6.1.28 | THI80 | -
MNXR48815_i: L-cysteine:[ThiI] sulfurtransferase | L-cysteine zwitterion + [Enzyme]-cysteine ⇌ L-alanine zwitterion + [Enzyme]-S-sulfanylcysteine | intracellular | 2.8.1.7 | NFS1 | -
MNXR2946_i: ATP:4-methyl-5-(2-hydroxyethyl)-thiazole 2-phosphotransferase | H(+) + ADP + 4-methyl-5-(2-phosphonatooxyethyl)thiazole(2-) ⇌ ATP + 5-(2-hydroxyethyl)-4-methylthiazole | intracellular | 2.7.1.50 | THI6 | -
MNXR55840_i: ATP:4-amino-2-methyl-5-phosphomethylpyrimidine phosphotransferase | 2-Methyl-4-amino-5-hydroxymethylpyrimidine diphosphate + ADP ⇌ ATP + 4-amino-2-methyl-5-phosphonatomethylpyrimidine(2-) | intracellular | 2.7.4.7 | TBLA0B04160 or TBLA0G00850 | -
MNXR2985_i: ATP:4-amino-5-hydroxymethyl-2-methylpyrimidine 5-phosphotransferase | H(+) + ADP + 4-amino-2-methyl-5-phosphonatomethylpyrimidine(2-) ⇌ ATP + 4-amino-5-hydroxymethyl-2-methylpyrimidine | intracellular | 2.7.1.49 | TBLA0B04160 or TBLA0G00850 | -
MNXR55960_i: 2-methyl-4-amino-5-hydroxymethylpyrimidine-diphosphate:4-methyl-5-(2-phosphoethyl)-thiazole 2-methyl-4-aminopyridine-5-methenyltransferase | H(+) + 2-Methyl-4-amino-5-hydroxymethylpyrimidine diphosphate + 4-methyl-5-(2-phosphonatooxyethyl)thiazole(2-) ⇌ diphosphate(3-) + thiamine(1+) monophosphate(2-) | intracellular | 2.5.1.3 | THI6 | -

Genes: THI80, NFS1, THI6, TBLA0B04160, TBLA0G00850